De Novo Triacylglycerol Biosynthesis TG(18:0/18:0/24:1(15Z)) (SMP0018315, PW019190)

Organism: Homo sapiens
Category: Metabolic

Description:
A triglyceride (TG, triacylglycerol, TAG, or triacylglyceride) is an ester derived from glycerol and three fatty acids. Triglycerides are the main constituents of body fat in humans and other animals, as well as vegetable fat. They are also present in the blood to enable the bidirectional transference of adipose fat and blood glucose from the liver, and are a major component of human skin oils. (Wikipedia) De novo biosynthesis of triglycerides is also known as the phosphatidic acid pathway, and it is mainly associated with the liver and adipose tissue. All membrane-localized enzymes are coloured dark green in the image. First, dihydroxyacetone phosphate (or glycerone phosphate) from glycolysis is used by the cytosolic enzyme glycerol-3-phosphate dehydrogenase [NAD(+)] to synthesize sn-glycerol 3-phosphate. Second, the mitochondrial outer membrane enzyme glycerol-3-phosphate acyltransferase esterifies an acyl-group to the sn-1 position of sn-glycerol 3-phosphate to form 1-acyl-sn-glycerol 3-phosphate (lysophosphatidic acid or LPA). The next three steps are localized to the endoplasmic reticulum membrane. The enzyme 1-acyl-sn-glycerol-3-phosphate acyltransferase converts LPA into phosphatidic acid (1,2-diacyl-sn-glycerol 3-phosphate) by esterifying an acyl-group to the sn-2 position of the glycerol backbone. Next, magnesium-dependent phosphatidate phosphatase catalyzes the conversion of phosphatidic acid into diacylglycerol. Last, the enzyme diacylglycerol O-acyltransferase synthesizes triacylglycerol from diacylglycerol and a fatty acyl-CoA.

Reactions and transport:
1. NADH + Dihydroxyacetone phosphate + Hydrogen Ion => NAD + Glycerol 3-phosphate; catalysed by Glycerol-3-phosphate dehydrogenase [NAD(+)], cytoplasmic (GPD1)
2. Stearoyl-CoA + Glycerol 3-phosphate => Coenzyme A + LPA(18:0/0:0); catalysed by Glycerol-3-phosphate acyltransferase 1, mitochondrial (GPAM)
3. Stearoyl-CoA + LPA(18:0/0:0) => Coenzyme A + PA(18:0/18:0); catalysed by 1-acyl-sn-glycerol-3-phosphate acyltransferase alpha (AGPAT1)
4. Water + PA(18:0/18:0) => DG(18:0/18:0/0:0) + Phosphate; catalysed by Phosphatidate phosphatase LPIN1 (LPIN1)
5. Nervonoyl-CoA + DG(18:0/18:0/0:0) => Coenzyme A + TG(18:0/18:0/24:1(15Z)); catalysed by Diacylglycerol O-acyltransferase 1 (DGAT1)

Linked pathways:
Glycolysis via Dihydroxyacetone phosphate

Proteins:
Glycerol-3-phosphate acyltransferase 1, mitochondrial (GPAM, Q9HCL2); Glycerol-3-phosphate dehydrogenase [NAD(+)], cytoplasmic (GPD1, P21695); 1-acyl-sn-glycerol-3-phosphate acyltransferase alpha (AGPAT1, Q99943); Diacylglycerol O-acyltransferase 1 (DGAT1, O75907); Phosphatidate phosphatase LPIN1 (LPIN1, Q14693)

Metabolites:
Coenzyme A; DG(18:0/18:0/0:0); Dihydroxyacetone phosphate; Glycerol 3-phosphate; Hydrogen Ion; LPA(18:0/0:0); NAD; NADH; Nervonoyl-CoA; PA(18:0/18:0); Phosphate; Stearoyl-CoA; TG(18:0/18:0/24:1(15Z)); Water

References:
PMID 18238778, PMID 21873652, PMID 16214399, PMID 8944226, PMID 24549054, PMID 7772607, PMID 14702039, PMID 17974005